698952.3 (emmamglass/bacterialvaginosis_interactions): Streptomycin biosynthesis
Organism: Gardnerella vaginalis 0288E
6 reactions and 11 genes.
The model file names no subsystems; reactions are grouped by the subsystem or pathway that their identifiers have in BiGG, VMH, KEGG or MetaCyc, so a group may be only a fragment of its pathway.
The model names genes by KEGG entries, such as tto:Thethe_01622. These are probably homologs, not this organism's own genes.

reaction | equation | compartment | EC | gene rule | PMID
rxn34232_c: Hexokinase | ATP + D-Glucose ⇌ D-glucose-6-phosphate + ADP + H+ | cytosol | 2.7.1.1, 2.7.1.2 | tto:Thethe_01622 or gvg:HMPREF0421_20897 or gvh:HMPREF9231_0053 or pmo:Pmob_0855 or cazo:G3A45_06055 or art:Arth_0580 | -
rxn33715_c: Dttp:Alpha-D-Glucose-1-Phosphate Thymidylyltransferase | TTP + Glucose-1-phosphate ⇌ dTDPglucose + PPi | cytosol | 2.7.7.24 | gvg:HMPREF0421_20399 | -
rxn33182_c: Dtdp-Glucose 4,6-Dehydratase | dTDPglucose → H2O + dTDP-4-oxo-6-deoxy-D-glucose | cytosol | 4.2.1.46 | gvh:HMPREF9231_1155 | -
rxn02000_c: dTDP-4-dehydro-6-deoxy-D-glucose 3,5-epimerase | dTDP-4-oxo-6-deoxy-D-glucose ⇌ dTDP-4-oxo-L-rhamnose | cytosol | 5.1.3.13 | mhos:CXR34_13810 | -
rxn38174_c: 1D-myo-inositol-3-phosphate lyase (isomerizing) | 6-O-phosphonato-alpha-D-glucopyranose → Inositol 3-phosphate | cytosol | 5.5.1.4 | gvh:HMPREF9231_1287 | -
rxn28001_c: Myo-Inositol-1(Or 4)-Monophosphatase | Inositol 3-phosphate + H2O → Phosphate + L-Inositol | cytosol | 3.1.3.25 | gvg:HMPREF0421_20796 | -